2,5-xylenol and 3,5-xylenol degradation in an organism or community that the file does not name
Subsystem of Andres (Talon-Jost/SynCom), a genome-scale metabolic model of an organism or community that the file does not name. It holds 11 reactions and 21 genes.

1. 4-Hydroxybenzaldehyde:NADP+ oxidoreductase (rxn00958_c0), EC 1.2.1.7
   H2O + NADP + p-Hydroxybenzaldehyde <=> 2 H+ + NADPH + 4-Hydroxybenzoate  (cytosol)
   Genes: gnl_DSMZ_unitig_0_quiver_consensus_6630116_6631471

2. benzaldehyde:NADP+ oxidoreductase (rxn01033_c0), EC 1.2.1.7
   H2O + NADP + Benzaldehyde <=> 2 H+ + NADPH + Benzoate  (cytosol)
   Genes: gnl_DSMZ_unitig_0_quiver_consensus_6630116_6631471

3. Phenylethylalcohol:NAD+ oxidoreductase (rxn01902_c0), EC 1.1.1.1
   NAD + 2-phenylethanol <=> H+ + NADH + alpha-Tolualdehyde  (cytosol)
   Genes: gnl_DSMZ_unitig_0_quiver_consensus_1353390_1354496

4. (R)-2-Methylmalate hydro-lyase (rxn02749_c0), EC 4.2.1.35
   D-Citramalate <=> H2O + Citraconate  (cytosol)
   Genes: gnl_DSMZ_unitig_0_quiver_consensus_2207669_2209090 and gnl_DSMZ_unitig_0_quiver_consensus_2209108_2209737

5. 4-Hydroxyphenylethanol:NAD+ oxidoreductase (rxn02996_c0), EC 1.1.1.1
   NAD + Tyrosol <=> H+ + NADH + 4-Hydroxyphenylacetaldehyde  (cytosol)
   Genes: gnl_DSMZ_unitig_0_quiver_consensus_1353390_1354496

6. p-Methylbenzaldehyde:NADP+ oxidoreductase (rxn03601_c0), EC 1.2.1.28
   H2O + NADP + p-Tolualdehyde <=> 2 H+ + NADPH + Toluate  (cytosol)
   Genes: gnl_DSMZ_unitig_0_quiver_consensus_1266793_1265372 or gnl_DSMZ_unitig_0_quiver_consensus_1271596_1270181 or gnl_DSMZ_unitig_0_quiver_consensus_2336076_2337554 or gnl_DSMZ_unitig_0_quiver_consensus_240730_242166 or gnl_DSMZ_unitig_0_quiver_consensus_2675802_2677316 or gnl_DSMZ_unitig_0_quiver_consensus_3129301_3130752 or gnl_DSMZ_unitig_0_quiver_consensus_3474543_3475964 or gnl_DSMZ_unitig_0_quiver_consensus_3929091_3930542 or gnl_DSMZ_unitig_0_quiver_consensus_398718_397255 or gnl_DSMZ_unitig_0_quiver_consensus_4062040_4060589 or gnl_DSMZ_unitig_0_quiver_consensus_4098368_4096917 or gnl_DSMZ_unitig_0_quiver_consensus_4192422_4190947 or gnl_DSMZ_unitig_0_quiver_consensus_5575875_5574460 or gnl_DSMZ_unitig_0_quiver_consensus_5932829_5931387 or gnl_DSMZ_unitig_0_quiver_consensus_6231957_6233459 or gnl_DSMZ_unitig_0_quiver_consensus_6529508_6530965 or gnl_DSMZ_unitig_0_quiver_consensus_6630116_6631471 or gnl_DSMZ_unitig_0_quiver_consensus_6859512_6858040

7. Benzaldehyde dehydrogenase (rxn12782_c0), EC 1.2.1.7
   H2O + NAD + p-Tolualdehyde <=> 2 H+ + NADH + Toluate  (cytosol)
   Genes: gnl_DSMZ_unitig_0_quiver_consensus_6630116_6631471

8. rxn03934 (rxn03934_c0), EC 1.2.1.28
   H2O + NADP + o-Tolualdehyde <=> 2 H+ + NADPH + o-Toluate  (cytosol)
   Genes: gnl_DSMZ_unitig_0_quiver_consensus_1266793_1265372 or gnl_DSMZ_unitig_0_quiver_consensus_1271596_1270181 or gnl_DSMZ_unitig_0_quiver_consensus_2336076_2337554 or gnl_DSMZ_unitig_0_quiver_consensus_240730_242166 or gnl_DSMZ_unitig_0_quiver_consensus_2675802_2677316 or gnl_DSMZ_unitig_0_quiver_consensus_3129301_3130752 or gnl_DSMZ_unitig_0_quiver_consensus_3474543_3475964 or gnl_DSMZ_unitig_0_quiver_consensus_3929091_3930542 or gnl_DSMZ_unitig_0_quiver_consensus_398718_397255 or gnl_DSMZ_unitig_0_quiver_consensus_4062040_4060589 or gnl_DSMZ_unitig_0_quiver_consensus_4098368_4096917 or gnl_DSMZ_unitig_0_quiver_consensus_4192422_4190947 or gnl_DSMZ_unitig_0_quiver_consensus_5575875_5574460 or gnl_DSMZ_unitig_0_quiver_consensus_5932829_5931387 or gnl_DSMZ_unitig_0_quiver_consensus_6231957_6233459 or gnl_DSMZ_unitig_0_quiver_consensus_6529508_6530965 or gnl_DSMZ_unitig_0_quiver_consensus_6630116_6631471 or gnl_DSMZ_unitig_0_quiver_consensus_6859512_6858040

9. rxn03935 (rxn03935_c0), EC 1.2.1.28
   H2O + NADP + m-Tolualdehyde <=> 2 H+ + NADPH + m-toluate  (cytosol)
   Genes: gnl_DSMZ_unitig_0_quiver_consensus_1266793_1265372 or gnl_DSMZ_unitig_0_quiver_consensus_1271596_1270181 or gnl_DSMZ_unitig_0_quiver_consensus_2336076_2337554 or gnl_DSMZ_unitig_0_quiver_consensus_240730_242166 or gnl_DSMZ_unitig_0_quiver_consensus_2675802_2677316 or gnl_DSMZ_unitig_0_quiver_consensus_3129301_3130752 or gnl_DSMZ_unitig_0_quiver_consensus_3474543_3475964 or gnl_DSMZ_unitig_0_quiver_consensus_3929091_3930542 or gnl_DSMZ_unitig_0_quiver_consensus_398718_397255 or gnl_DSMZ_unitig_0_quiver_consensus_4062040_4060589 or gnl_DSMZ_unitig_0_quiver_consensus_4098368_4096917 or gnl_DSMZ_unitig_0_quiver_consensus_4192422_4190947 or gnl_DSMZ_unitig_0_quiver_consensus_5575875_5574460 or gnl_DSMZ_unitig_0_quiver_consensus_5932829_5931387 or gnl_DSMZ_unitig_0_quiver_consensus_6231957_6233459 or gnl_DSMZ_unitig_0_quiver_consensus_6529508_6530965 or gnl_DSMZ_unitig_0_quiver_consensus_6630116_6631471 or gnl_DSMZ_unitig_0_quiver_consensus_6859512_6858040

10. Benzaldehyde dehydrogenase (rxn12781_c0), EC 1.2.1.7
   H2O + NAD + m-Tolualdehyde <=> 2 H+ + NADH + m-toluate  (cytosol)
   Genes: gnl_DSMZ_unitig_0_quiver_consensus_6630116_6631471

11. 3-hydroxybenzaldehyde:NADP+ oxidoreductase (rxn07481_c0), EC 1.2.1.7
   H2O + NADP + 3-Hydroxybenzaldehyde <=> 2 H+ + NADPH + 3-Hydroxybenzoate  (cytosol)
   Genes: gnl_DSMZ_unitig_0_quiver_consensus_6630116_6631471